One subsystem of Path2Models BMID000000141947, a genome-scale metabolic model of Nocardiopsis dassonvillei (strain ATCC 23218 / DSM 43111 / IMRU 509 / JCM 7437 / NCTC 10488): 1 reaction and 1 gene.
The model assigns no subsystems; reactions are grouped by the KEGG pathway of their KEGG reaction, so a group may be only a fragment of its pathway. Arrows are two-way because the pipeline did not curate directions.

reaction | equation | compartment | EC | gene rule | PMID
acetyl-CoA:demethylphosphinothricin N-acetyltransferase | H(+) + CoA + N-acetyl demethylphosphinothricin <=> acetyl-CoA(4-) + demethyl-phosphinothricin | intracellular | 2.3.1.- | Ndas_2038 | -

Subsystem: Phosphonate and phosphinate metabolism